Exchange and demand reactions in Dialister sp. CAG:486 (metagenomic species pangenome msp_0426)
Subsystem of Gut microbiome atlas model msp_0426, a genome-scale metabolic model of Dialister sp. CAG:486 (metagenomic species pangenome msp_0426). It holds 133 reactions.

Boundary reactions, boundary, both ways: Cl-; Cu2+; Mg; Ca2+; H2O; H2; Fe2+; fe3; L-Alanine; L-Arginine; L-Asparagine; L-Aspartate; L-Cysteine; L-Glutamate; L-Glutamine; L-Histidine; L-Isoleucine; L-Leucine; L-Lysine; L-Methionine; L-Phenylalanine; L-Threonine; L-Tryptophan; L-Tyrosine; L-Valine; Glycine; L-Proline; Mn2+; Co2+; Folate; H+; Zn2+; L-Serine.
Boundary reactions, boundary, enters the system: Sulfate; Phosphate; D-Glucose; Adenosine; AMP; Deoxyadenosine; Deoxycytidine; D-Ribose; Heme; HYXN; Inosine; LACT; Maltose; Niacin; Pyridoxal; Riboflavin; Sucrose; Thymidine; Thyminose; Uracil; Uridine; PAN; D-Fructose; D-Mannose; beta D-Galactose; Starch; Melibiose; N2.
Boundary reactions, boundary, leaves the system: NH3; Biomass; Butyrate; D-Lactate; Ethanol; Formate; L-Lactate; Propionate; CO2; Acetate; Succinate; H2S; Acetaldehyde; Choline; Acetoacetate; Formaldehyde; Fumarate; indol; Isovaleric acid.
Boundary reactions, boundary, closed by default: Nitrite; O2; BIOT; Cytidine; Cytosine; D-Alanine; Deoxyguanosine; Deoxyinosine; Deoxyuridine; D-Serine; Glycerol; GSH; Guanine; Homocysteine; L-Inositol; Ornithine; PPi; XAN; 5'-Deoxyadenosine; BET; Calomide; Cbl; Citrate; Cys-Gly; Dulcose; Glycolaldehyde; Methanol; N-Acetyl-D-glucosamine; PM; Putrescine; Sorbitol; Spermidine; Taurine; Thiamin; Oxidized glutathione; Adenine; Nicotinamide; D-Glutamate; N-Acetyl-D-mannosamine; Siroheme; Pimelate; Menaquinone 7; 2-Demethylmenaquinone 8; Menaquinone 8; Ubiquinone-8; ABEE; Nicotinamide ribonucleotide; 1,2-Diacyl-sn-glycerol dioctadecanoyl; L-Fucose; Amylose; Melitose; H2O2; Sulfite.